cmtKEGG (sysbiomics/Cordyceps_militaris-GEM): Sulfur metabolism
Organism: an organism or community that the file does not name
12 reactions and 21 genes.

1. hydrogen-sulfide:NADP+ oxidoreductase, EC 1.8.1.2
   3 H2O + 3 NADP+ + Hydrogen sulfide <-> 3 NADPH + 3 H+ + Sulfite  (system)
   Genes: CCM_04512 or CCM_00446
   Note: Included by getKEGGModelFromOrganism (without HMMs)

2. Sulfite:oxygen oxidoreductase, EC 1.8.3.1
   H2O + Oxygen + Sulfite <-> Hydrogen peroxide + Sulfate  (system)
   Genes: CCM_06046
   Note: Included by getKEGGModelFromOrganism (without HMMs)

3. ATP:sulfate adenylyltransferase, EC 2.7.7.4
   ATP + Sulfate <-> Diphosphate + Adenylyl sulfate  (system)
   Genes: CCM_06434
   Note: Included by getKEGGModelFromOrganism (without HMMs)

4. 3'-phospho-5'-adenylyl sulfate 3'-phosphohydrolase, EC 3.1.3.7
   H2O + 3'-Phosphoadenylyl sulfate <-> Orthophosphate + Adenylyl sulfate  (system)
   Genes: CCM_02127 or CCM_03264 or CCM_04056
   Note: Included by getKEGGModelFromOrganism (without HMMs)

5. ATP:adenylylsulfate 3'-phosphotransferase, EC 2.7.1.25
   ATP + Adenylyl sulfate <-> ADP + 3'-Phosphoadenylyl sulfate  (system)
   Genes: CCM_06642
   Note: Included by getKEGGModelFromOrganism (without HMMs)

6. adenosine 3',5'-bisphosphate,sulfite:oxidized-thioredoxin oxidoreductase (3'-phosphoadenosine-5'-phosphosulfate -forming), EC 1.8.4.8
   3'-Phosphoadenylyl sulfate + Thioredoxin <-> Adenosine 3',5'-bisphosphate + Sulfite + Thioredoxin disulfide  (system)
   Genes: CCM_00956
   Note: Included by getKEGGModelFromOrganism (without HMMs)

7. thiosulfate:cyanide sulfurtranserase, EC 2.8.1.1
   Cyanide ion + Thiosulfate <-> Sulfite + Thiocyanate  (system)
   Genes: CCM_04151 or CCM_05523
   Note: Included by getKEGGModelFromOrganism (without HMMs)

8. R10151
   5 H2O + 8 Ferricytochrome c + Thiosulfate <-> 2 Sulfate + 10 H+ + 8 Ferrocytochrome c  (system)
   Genes: CCM_02454
   Note: Included by getKEGGModelFromOrganism (without HMMs)

9. O3-acetyl-L-serine:hydrogen-sulfide 2-amino-2-carboxyethyltransferase;, EC 2.5.1.47, 2.5.1.65
   Hydrogen sulfide + O-Acetyl-L-serine <-> Acetate + L-Cysteine  (system)
   Genes: CCM_01476 or CCM_05473 or CCM_03055 or CCM_08891
   Note: Included by getKEGGModelFromOrganism (without HMMs)

10. Succinyl-CoA:L-homoserine O-succinyltransferase, EC 2.3.1.46
   Succinyl-CoA + L-Homoserine <-> CoA + O-Succinyl-L-homoserine  (system)
   Genes: CCM_09306
   Note: Included by getKEGGModelFromOrganism (without HMMs)

11. O4-succinyl-L-homoserine:hydrogen sulfide S-(3-amino-3-carboxypropyl)transferase;, EC 2.5.1.48, 2.5.1.-
   Hydrogen sulfide + O-Succinyl-L-homoserine <-> Succinate + L-Homocysteine  (system)
   Genes: CCM_01210 or CCM_08893
   Note: Included by getKEGGModelFromOrganism (without HMMs)

12. sulfide:glutathione,quinone oxidoreductase, EC 1.8.5.8
   Glutathione + Hydrogen sulfide + Quinone <-> Hydroquinone (C15603) + S-Sulfanylglutathione  (system)
   Genes: CCM_03171 or CCM_04152
   Note: Included by getKEGGModelFromOrganism (without HMMs)